Generated by homology with MetaCyc database (JunGeng/Microbiota-D3): molybdenum cofactor biosynthesis
Organism: Coprococcus eutactus ATCC 27759
3 reactions and 3 genes.

1. molybdopterin-synthase adenylyltransferase (RXN-11361), EC 2.7.7.80
   ATP + C-terminal Gly-Gly residue + H+ -> Carboxyadenylated-MPT-synthases + diphosphate  (system)
   Genes: thiF

2. molybdopterin synthase sulfurtransferase (RXN-12473), EC 2.8.1.11
   Carboxyadenylated-MPT-synthases + A(H2) + C15812 -> AMP + an oxidized electron carrier + -Cys- + H+ + Thiocarboxylated-MPT-synthases  (system)
   Genes: thiF

3. cysteine desulfurase;L-cysteine:[protein cysteine] sulfurtransferase (RXN0-308)
   L-cysteine + -Cys- -> L-alanine + C15812  (system)
   Genes: nifS or NQ536_RS04755

Genes: nifS, NQ536_RS04755, thiF